One subsystem of filtered-Reactions.tbl (DriesClose/Validation-PaRMMoSaHN), a genome-scale metabolic model of an organism or community that the file does not name: 6 reactions and 6 genes.

- NAD + Glycolate → H+ + Glyoxalate + NADH in the cytosol. Glycolate:NAD+ oxidoreductase (EC 1.1.1.29), encoded by HFBJIN_05045 or HFBJIN_10075 or HFBJIN_25225.
- NAD + Glycerate ⇌ H+ + NADH + Hydroxypyruvate in the cytosol. D-Glycerate:NAD+ 2-oxidoreductase (EC 1.1.1.29), encoded by HFBJIN_05045 or HFBJIN_10075 or HFBJIN_25225.
- ATP + Glycerate → H+ + ADP + 2-Phospho-D-glycerate in the cytosol. ATP:(R)-glycerate 2-phosphotransferase (EC 2.7.1.31), encoded by HFBJIN_22815.
- 2-Phospho-D-glycerate ⇌ 3-Phosphoglycerate in the cytosol. 2-Phospho-D-glycerate 2,3-phosphomutase (EC 5.4.2.12), encoded by HFBJIN_03265.
- H2O + Glycine + 5-10-Methylenetetrahydrofolate ⇌ L-Serine + Tetrahydrofolate in the cytosol. 5,10-Methylenetetrahydrofolate:glycine hydroxymethyltransferase (EC 2.1.2.1), encoded by HFBJIN_09645.
- L-Serine + H4MPT → H2O + Glycine + 5,10-Methylenetetrahydromethanopterin in the cytosol. 5,10-methylenetetrahydromethanopterin:glycine hydroxymethyltransferase (EC 2.1.2.1), encoded by HFBJIN_09645. Closed in the default model.

Genes: HFBJIN_05045, HFBJIN_10075, HFBJIN_25225, HFBJIN_09645, HFBJIN_03265, HFBJIN_22815

Subsystem: photorespiration II